One subsystem of Path2Models BMID000000140666, a genome-scale metabolic model of Kribbella flavida (strain DSM 17836 / JCM 10339 / NBRC 14399): 4 reactions and 9 genes.
The model assigns no subsystems; reactions are grouped by the KEGG pathway of their KEGG reaction, so a group may be only a fragment of its pathway. Arrows are two-way because the pipeline did not curate directions.

1. Glutathione: 15-HPETE oxidoreductase, EC 1.11.1.9
   15(S)-HPETE(1-) + 2 glutathione ⇌ glutathione disulfide(2-) + H2O + 15(S)-HETE(1-)  (intracellular)
   Genes: Kfla_3732 or Kfla_4703
   KEGG R07035

2. Glutathione: 5-HPETE oxidoreductase, EC 1.11.1.9
   2 glutathione + 5(S)-HPTE ⇌ glutathione disulfide(2-) + H2O + 5-hydroxy-6E,8Z,11Z,14Z-icosatetraenoate  (intracellular)
   Genes: Kfla_3732 or Kfla_4703
   KEGG R07034

3. (5-Glutamyl)-peptide:amino-acid 5-glutamyltransferase, EC 2.3.2.2
   H(+) + an L-amino acid + leukotriene C4 ⇌ 5-L-glutamyl amino acid + leukotriene D4  (intracellular)
   Genes: Kfla_3627 or Kfla_4718 or Kfla_5445 or MetaCyc_GI0F_4759_MONOMER or MetaCyc_GI0F_5493_MONOMER
   KEGG R03867

4. R05055, EC 2.3.2.-, 2.3.2.2, 3.4.13.19, 3.4.14.6
   H2O + leukotriene D4 ⇌ leukotriene E4(1-) + glycine  (intracellular)
   Genes: MetaCyc_GI0F_3088_MONOMER or MetaCyc_GI0F_6315_MONOMER
   KEGG R05055

Subsystem: Arachidonic acid metabolism